One subsystem of Generated by homology with MetaCyc database (JunGeng/Microbiota-D3), a genome-scale metabolic model of Acidaminococcus intestini: 3 reactions and 3 genes.

- 2-phospho-D-glycerate ⇌ 3-phospho-D-glycerate in the system. 2,3-bisphosphoglycerate-independent phosphoglycerate mutase;2,3-bisphosphoglycerate-dependent phosphoglycerate mutase;cofactor-independent phosphoglycerate mutase (EC 5.4.2.12), encoded by gpmI. Rhea 15904; KEGG R01518.
- 2-phospho-D-glycerate ⇌ phosphoenolpyruvate + H2O in the system. enolase;phosphoglycerate enolase;phosphopyruvate hydratase (EC 4.2.1.11), encoded by eno. Rhea 10167; KEGG R00658.
- ADP + phosphoenolpyruvate + H+ → ATP + pyruvate in the system. pyruvate kinase (EC 2.7.1.40), encoded by pyk. Rhea 18157; KEGG R00200.

Genes: gpmI, eno, pyk

Subsystem: Entner-Doudoroff pathway III (semi-phosphorylative)